KBase model GCF_000021485.1: Pantothenate and CoA biosynthesis
Organism: Acidithiobacillus ferrooxidans ATCC 23270
11 reactions and 8 genes.
The model file names no subsystems; reactions are grouped by the subsystem or pathway that their identifiers have in BiGG, VMH, KEGG or MetaCyc, so a group may be only a fragment of its pathway.

reaction | equation | compartment | EC | gene rule | PMID
rxn06023_c0: CoA:apo-[acyl-carrier-protein] pantetheinephosphotransferase | CoA + apo-ACP ⇌ Adenosine 3-5-bisphosphate + ACP | cytosol | 2.7.8.-, 2.7.8.7 | acpS | -
rxn12510_c0: ATP:pantothenate 4'-phosphotransferase | ATP + PAN ⇌ ADP + H+ + 4-phosphopantothenate | cytosol | 2.7.1.33 | AFE_RS02135 | -
rxn09177_c0: (R)-4'-Phosphopantothenate:L-cysteine ligase | CTP + L-Cysteine + 4-phosphopantothenate → PPi + CMP + 2 H+ + (R)-4'-Phosphopantothenoyl-L-cysteine | cytosol | 6.3.2.5 | coaBC | -
rxn02341_c0: N-[(R)-4'-Phosphopantothenoyl]-L-cysteine carboxy-lyase | H+ + (R)-4'-Phosphopantothenoyl-L-cysteine → CO2 + Phosphopantetheine | cytosol | 4.1.1.36 | coaBC | -
rxn02175_c0: ATP:pantetheine-4'-phosphate adenylyltransferase | ATP + Phosphopantetheine ⇌ PPi + Dephospho-CoA | cytosol | 2.7.7.3 | coaD | -
rxn00100_c0: ATP:dephospho-CoA 3'-phosphotransferase | ATP + Dephospho-CoA → ADP + CoA + H+ | cytosol | 2.7.1.24 | coaE | -
rxn12512_c0: (R)-4'-Phosphopantothenate:L-cysteine ligase | ATP + L-Cysteine + 4-phosphopantothenate → PPi + AMP + 2 H+ + (R)-4'-Phosphopantothenoyl-L-cysteine | cytosol | 6.3.2.5, 6.3.2.51 | coaBC | -
rxn01790_c0: (R)-Pantoate:NADP+ 2-oxidoreductase | NADP + Pantoate ⇌ NADPH + H+ + 2-Dehydropantoate | cytosol | 1.1.1.169 | ilvC | -
rxn00912_c0: 5,10-Methylenetetrahydrofolate:3-methyl-2-oxobutanoate hydroxymethyltransferase | H2O + 3-Methyl-2-oxobutanoate + 5-10-Methylenetetrahydrofolate ⇌ Tetrahydrofolate + 2-Dehydropantoate | cytosol | 2.1.2.11 | panB | -
rxn02186_c0: 2,3-Dihydroxy-3-methylbutanoate:NADP+ oxidoreductase (isomerizing) | NADPH + H+ + ALCTT ⇌ NADP + 2,3-Dihydroxy-isovalerate | cytosol | 1.1.1.86 | ilvC | -
rxn00898_c0: 2,3-Dihydroxy-3-methylbutanoate hydro-lyase | 2,3-Dihydroxy-isovalerate → H2O + 3-Methyl-2-oxobutanoate | cytosol | 4.2.1.9 | ilvD and ilvD | -